Vitamin A metabolism in Escherichia coli 179100
Subsystem of AGORA2 Escherichia coli 179100, a genome-scale metabolic model of Escherichia coli 179100, version 2.01. It holds 6 reactions and 12 genes.

reaction | equation | compartment | EC | gene rule | PMID
Retinol Dehydrogenase (All-Trans) | NAD+ + All-trans-Retinol <=> H+ + NADH + All-trans-Retinal | cytosol | 1.1.1.1, 1.1.1.105 | EC179100_RS22925 or EC179100_RS04575 or EC179100_RS17640 or EC179100_RS06000 or WP_000737352.1 or EC179100_RS16530 or WP_032305062.1 or EC179100_RS02575 | -
Retinal Dehydrogenase | H2O + NAD+ + All-trans-Retinal => 2 H+ + NADH + all-trans-retinoate | cytosol | 1.2.1.36 | EC179100_RS17065 | -
Retinol Isomerase (11-Cis) | All-trans-Retinol <=> 11-cis-retinol | cytosol | 5.2.1.7 | WP_001216325.1 | -
Long-Chain-Alcohol O-Fatty-Acyltransferase | Palmitoyl-CoA (n-C16:0CoA) + 11-cis-retinol <=> 11-Cis-Retinyl-Palmitate + CoA | cytosol | 2.3.1.75, 2.3.1.76, 2.3.1.135 | EC179100_RS12750 or WP_001394544.1 | -
Acyl-CoA:retinol O-acyltransferase | Acyl coenzyme A + All-trans-Retinol <=> Retinyl Ester + CoA + H+ | cytosol | - | EC179100_RS12750 or WP_001394544.1 | -
retinal:NAD+ oxidoreductase | 9-cis-Retinal + H2O + NAD+ <=> 9-cis-retinoate + 2 H+ + NADH | cytosol | - | EC179100_RS17065 | -